One subsystem of output_orthofinder_from_sf301 (PaulineGHG/aucomana), a genome-scale metabolic model of an organism or community that the file does not name: 5 reactions and 6 genes.

1. enolase
   2-phospho-D-glycerate <-> H2O + phosphoenolpyruvate  (cytosol)
   Genes: ECIAI1_2887

2. pyruvate kinase I
   H+ + phosphoenolpyruvate + ADP -> ATP + pyruvate  (cytosol)
   Genes: (ECIAI1_1927) or (ECIAI1_1728)

3. putative 2,3-bisphosphoglycerate-independent phosphoglycerate mutase
   2-phospho-D-glycerate <-> 3-phospho-D-glycerate  (cytosol)
   Genes: ECIAI1_3785

4. ketodeoxygluconokinase
   2-dehydro-3-deoxy-D-gluconate + ATP -> H+ + 2-dehydro-3-deoxy-D-gluconate 6-phosphate + ADP  (cytosol)
   Genes: ECIAI1_3677

5. 2-keto-3-deoxygluconate 6-phosphate aldolase and 2-keto-4-hydroxyglutarate aldolase
   2-dehydro-3-deoxy-D-gluconate 6-phosphate -> pyruvate + D-glyceraldehyde 3-phosphate  (cytosol)
   Genes: ECIAI1_1923

Genes: ECIAI1_2887, ECIAI1_3785, ECIAI1_3677, ECIAI1_1923, ECIAI1_1927, ECIAI1_1728

Subsystem: Entner-Doudoroff pathway III (semi-phosphorylative)